One subsystem of GCF_000154205.1_ASM15420v1_genomic (zimmmermann-kogadeeva-group/GEMsembler), a genome-scale metabolic model of an organism or community that the file does not name: 5 reactions and 1 gene.

1. GTP 7,8-8,9-dihydrolase, EC 3.5.4.16
   H2O + GTP => 2 H+ + Formate + 7,8-Dihydroneopterin 3'-triphosphate  (cytosol)
   Genes: NZ_DS362247.1_253537_254079

2. formamidopyrimidine nucleoside triphosphate amidohydrolase, EC 3.5.4.16
   H2O + Formamidopyrimidine nucleoside triphosphate <=> H+ + Formate + 2,5-Diaminopyrimidine nucleoside triphosphate  (cytosol)
   Genes: NZ_DS362247.1_253537_254079

3. 2,5-Diaminopyrimidine nucleoside triphosphate mutase, EC 3.5.4.16
   2,5-Diaminopyrimidine nucleoside triphosphate <=> 2,5-Diamino-6-(5'-triphosphoryl-3',4'-trihydroxy-2'-oxopentyl)- amino-4-oxopyrimidine  (cytosol)
   Genes: NZ_DS362247.1_253537_254079

4. 2-Amino-4-hydroxy-6-(erythro-1,2,3-trihydroxypropyl) dihydropteridine triphosphate hydrolase, EC 3.5.4.16
   2,5-Diamino-6-(5'-triphosphoryl-3',4'-trihydroxy-2'-oxopentyl)- amino-4-oxopyrimidine => H2O + 7,8-Dihydroneopterin 3'-triphosphate  (cytosol)
   Genes: NZ_DS362247.1_253537_254079

5. GTP 8,9-hydrolase, EC 3.5.4.16
   H2O + GTP => H+ + Formamidopyrimidine nucleoside triphosphate  (cytosol)
   Genes: NZ_DS362247.1_253537_254079

Subsystem: 6-hydroxymethyl-dihydropterin diphosphate biosynthesis IV (Plasmodium)